Cardiolipin Biosynthesis CL(15:0/i-15:0/i-20:0/21:0) (SMP0663594)

Organism: Rattus norvegicus
Category: Metabolite Pathway / Metabolic
Propagated by homology from SMP0223081

Summary
Cardiolipin (CL) is an important component of the inner mitochondrial membrane where it constitutes about 20% of the total lipid composition. It is essential for the optimal function of numerous enzymes that are involved in mitochondrial energy metabolism (Wikipedia). Cardiolipin biosynthesis occurs mainly in the mitochondria, but there also exists an alternative synthesis route for CDP-diacylglycerol that takes place in the endoplasmic reticulum. This second route may supplement this pathway. All membrane-localized enzymes are coloured dark green in the image. First, dihydroxyacetone phosphate (or glycerone phosphate) from glycolysis is used by the cytosolic enzyme glycerol-3-phosphate dehydrogenase [NAD(+)] to synthesize sn-glycerol 3-phosphate. Second, the mitochondrial outer membrane enzyme glycerol-3-phosphate acyltransferase esterifies an acyl-group to the sn-1 position of sn-glycerol 3-phosphate to form 1-acyl-sn-glycerol 3-phosphate (lysophosphatidic acid or LPA). Third, the enzyme 1-acyl-sn-glycerol-3-phosphate acyltransferase converts LPA into phosphatidic acid (PA or 1,2-diacyl-sn-glycerol 3-phosphate) by esterifying an acyl-group to the sn-2 position of the glycerol backbone. PA is then transferred to the inner mitochondrial membrane to continue cardiolipin synthesis. Fourth, magnesium-dependent phosphatidate cytidylyltransferase catalyzes the conversion of PA into CDP-diacylglycerol. Fifth, CDP-diacylglycerol--glycerol-3-phosphate 3-phosphatidyltransferase synthesizes phosphatidylglycerophosphate (PGP). Sixth, phosphatidylglycerophosphatase and protein-tyrosine phosphatase dephosphorylates PGP to form phosphatidylglycerol (PG). Last, cardiolipin synthase catalyzes the synthesis of cardiolipin by transferring a phosphatidyl group from a second CDP-diacylglycerol to PG. It requires a divalent metal cation cofactor.

References
PMID 15057822, PMID 22673903, PMID 15489334, PMID 15632090